Transport, Outer Membrane Porin in an organism or community that the file does not name
Subsystem of E. coli iJR904 (bioasp/meneco-pp), a genome-scale metabolic model of an organism or community that the file does not name. It holds 164 reactions.
The model file names no subsystems; reactions are grouped by the subsystem or pathway that their identifiers have in BiGG, VMH, KEGG or MetaCyc, so a group may be only a fragment of its pathway.

1. (R)-Propane-1,2-diol transport via diffusion (extracellular to periplasm) (12PPDRtex)
   (R)-Propane-1,2-diol [extraorganism] ⇌ (R)-Propane-1,2-diol [periplasm]

2. (S)-Propane-1,2-diol transport via diffusion (extracellular to periplasm) (12PPDStex)
   (S)-Propane-1,2-diol [extraorganism] ⇌ (S)-Propane-1,2-diol [periplasm]

3. 23cAMP transport via diffusion (extracellular to periplasm) (23CAMPtex)
   2',3'-Cyclic AMP [extraorganism] ⇌ 2',3'-Cyclic AMP [periplasm]

4. 23cCMP transport via diffusion (extracellular to periplasm) (23CCMPtex)
   2',3'-Cyclic CMP [extraorganism] ⇌ 2',3'-Cyclic CMP [periplasm]

5. 23cGMP transport via diffusion (extracellular to periplasm) (23CGMPtex)
   2',3'-Cyclic GMP [extraorganism] ⇌ 2',3'-Cyclic GMP [periplasm]

6. 23cUMP transport via diffusion (extracellular to periplasm) (23CUMPtex)
   2',3'-Cyclic UMP [extraorganism] ⇌ 2',3'-Cyclic UMP [periplasm]

7. 2,3-diaminopropionate transport via diffusion (23DAPPAtex)
   2,3-diaminopropionate [extraorganism] ⇌ 2,3-diaminopropionate [periplasm]

8. 3CMP transport via diffusion (extracellular to periplasm) (3CMPtex)
   3 CMP C9H12N3O8P [extraorganism] ⇌ 3 CMP C9H12N3O8P [periplasm]

9. 3GMP transport via diffusion (extracellular to periplasm) (3GMPtex)
   Guanosine 3 phosphate C10H12N5O8P [extraorganism] ⇌ Guanosine 3 phosphate C10H12N5O8P [periplasm]

10. LalaDgluMdap (tripeptide) transport via diffusion (extracellular to periplasm) (3PEPTtex)
   L-alanine-D-glutamate-meso-2,6-diaminoheptanedioate [extraorganism] ⇌ L-alanine-D-glutamate-meso-2,6-diaminoheptanedioate [periplasm]

11. 3UMP transport via diffusion (extracellular to periplasm) (3UMPtex)
   3 UMP C9H11N2O9P [extraorganism] ⇌ 3 UMP C9H11N2O9P [periplasm]

12. LalaDgluMdapDala (pentapeptide) transport via diffusion (extracellular to periplasm) (4PEPTtex)
   L-alanine-D-glutamate-meso-2,6-diaminoheptanedioate-D-alanine [extraorganism] ⇌ L-alanine-D-glutamate-meso-2,6-diaminoheptanedioate-D-alanine [periplasm]

13. 5-Dehydro-D-gluconate transport via diffusion (extracellular to periplasm) (5DGLCNtex)
   5-Dehydro-D-gluconate [extraorganism] ⇌ 5-Dehydro-D-gluconate [periplasm]

14. Acetoacetate transport via diffusion (extracellular to periplasm) (ACACtex)
   Acetoacetate [extraorganism] ⇌ Acetoacetate [periplasm]

15. Acetaldehyde transport via diffusion (extracellular to periplasm) (ACALDtex)
   Acetaldehyde [extraorganism] ⇌ Acetaldehyde [periplasm]

16. N-acetyl-D-galactosamine transport via diffusion (extracellular to periplasm) (ACGALtex)
   N-Acetyl-D-galactosamine [extraorganism] ⇌ N-Acetyl-D-galactosamine [periplasm]

17. N-acetyl-D-glucosamine 1-phosphate transport via diffusion (extracellular to periplasm) (ACGAM1Ptex)
   N-Acetyl-D-glucosamine 1-phosphate [extraorganism] ⇌ N-Acetyl-D-glucosamine 1-phosphate [periplasm]

18. N-Acetyl-D-glucosamine transport via diffusion (extracellular to periplasm) (ACGAtex)
   N-Acetyl-D-glucosamine [extraorganism] ⇌ N-Acetyl-D-glucosamine [periplasm]

19. N-acetylmuramate transport via diffusion (extracellular to periplasm) (ACMUMtex)
   N-Acetylmuramate [extraorganism] → N-Acetylmuramate [periplasm]

20. Acetate transport via diffusion (extracellular to periplasm) (ACtex)
   Acetate [extraorganism] ⇌ Acetate [periplasm]

21. Alpha-ketoglutarate transport via diffusion (extracellular to periplasm) (AKGtex)
   2-Oxoglutarate [extraorganism] ⇌ 2-Oxoglutarate [periplasm]

22. D-alanyl-D-alanine (DalaDala) transport via diffusion (extracellular to periplasm) (ALAALAtex)
   D-Alanyl-D-alanine [extraorganism] ⇌ D-Alanyl-D-alanine [periplasm]

23. Allose transport via diffusion (extracellular to periplasm) (ALLtex)
   all-D [extraorganism] ⇌ all-D [periplasm]

24. AMP transport via diffusion (extracellular to periplasm) (AMPtex)
   AMP C10H12N5O7P [extraorganism] ⇌ AMP C10H12N5O7P [periplasm]

25. GlcNAc-anhMurNAc transport via diffusion (extracellular to periplasm) (ANHGMtex)
   N-Acetyl-D-glucosamine(anhydrous)N-Acetylmuramic acid [extraorganism] ⇌ N-Acetyl-D-glucosamine(anhydrous)N-Acetylmuramic acid [periplasm]

26. L-arabinose transport via diffusion (extracellular to periplasm) (ARBtex)
   arab-L [extraorganism] ⇌ arab-L [periplasm]

27. L-ascorbate transport via diffusion (extracellular to periplasm) (ASCBtex)
   ascb-L [extraorganism] ⇌ ascb-L [periplasm]

28. L-asparagine transport via diffusion (extracellular to periplasm) (ASNtex)
   asn-L [extraorganism] ⇌ asn-L [periplasm]

29. Butanesulfonate transport via diffusion (extracellular to periplasm) (BUTSO3tex)
   Butanesulfonate [extraorganism] ⇌ Butanesulfonate [periplasm]

30. Cadmium (Cd+2) transport via diffusion (extracellular to periplasm) (CD2tex)
   Cadmium [extraorganism] ⇌ Cadmium [periplasm]

31. Choline transport via diffusion (extracellular to periplasm) (CHLtex)
   Choline C5H14NO [extraorganism] ⇌ Choline C5H14NO [periplasm]

32. CMP transport via diffusion (extracellular to periplasm) (CMPtex)
   CMP C9H12N3O8P [extraorganism] ⇌ CMP C9H12N3O8P [periplasm]

33. CO2 transport via diffusion (extracellular to periplasm) (CO2tex)
   CO2 [extraorganism] ⇌ CO2 [periplasm]

34. Cobalt (Co+2) transport via diffusion (extracellular to periplasm) (COBALT2tex)
   Co2+ [extraorganism] ⇌ Co2+ [periplasm]

35. Copper (Cu+2) transport via diffusion (extracellular to periplasm) (CU2tex)
   Copper [extraorganism] ⇌ Copper [periplasm]

36. Copper (Cu+1) transport via diffusion (extracellular to periplasm) (CUtex)
   Cu+ [extraorganism] ⇌ Cu+ [periplasm]

37. Cyanide transport via diffusion (extracellular to periplasm) (CYANtex)
   Hydrogen cyanide [extraorganism] ⇌ Hydrogen cyanide [periplasm]

38. Cyanate transport via diffusion (extracellular to periplasm) (CYNTtex)
   Cyanate [extraorganism] ⇌ Cyanate [periplasm]

39. D-cysteine transport via diffusion (extracellular to periplasm) (CYSDtex)
   cys-D [extraorganism] ⇌ cys-D [periplasm]

40. Cytidine transport via diffusion (extracellular to periplasm) (CYTDtex)
   Cytidine [extraorganism] ⇌ Cytidine [periplasm]

41. D-Alanine transport via diffusion (extracellular to periplasm) (DALAtex)
   ala-D [extraorganism] ⇌ ala-D [periplasm]

42. DAMP transport via diffusion (extracellular to periplasm) (DAMPtex)
   DAMP C10H12N5O6P [extraorganism] ⇌ DAMP C10H12N5O6P [periplasm]

43. 1,5-Diaminopentane transport via diffusion (extracellular to periplasm) (DAPtex)
   1,5-Diaminopentane [extraorganism] ⇌ 1,5-Diaminopentane [periplasm]

44. Decanoate transport via diffusion (extracellular to periplasm) (DCAtex)
   Decanoate (n-C10:0) [extraorganism] ⇌ Decanoate (n-C10:0) [periplasm]

45. 2-dehydro-3-deoxy-D-gluconate transport via diffusion (extracellular to periplasm) (DDGLCNtex)
   2-Dehydro-3-deoxy-D-gluconate [extraorganism] ⇌ 2-Dehydro-3-deoxy-D-gluconate [periplasm]

46. Dihydroxyacetone transport via diffusion (extracellular to periplasm) (DHAtex)
   Dihydroxyacetone [extraorganism] ⇌ Dihydroxyacetone [periplasm]

47. DIMP transport via diffusion (extracellular to periplasm) (DIMPtex)
   DIMP C10H12N4O7P [extraorganism] ⇌ DIMP C10H12N4O7P [periplasm]

48. Dimethyl sulfoxide transport via diffusion (extracellular to periplasm) (DMSOtex)
   Dimethyl sulfoxide [extraorganism] ⇌ Dimethyl sulfoxide [periplasm]

49. DTMP transport via diffusion (extracellular to periplasm) (DTMPtex)
   DTMP C10H13N2O8P [extraorganism] ⇌ DTMP C10H13N2O8P [periplasm]

50. DUMP transport via diffusion (extracellular to periplasm) (DUMPtex)
   DUMP C9H11N2O8P [extraorganism] ⇌ DUMP C9H11N2O8P [periplasm]

51. Ethanolamine transport via diffusion (extracellular) (ETHAtex)
   Ethanolamine [extraorganism] ⇌ Ethanolamine [periplasm]

52. Ethanesulfonate transport via diffusion (extracellular to periplasm) (ETHSO3tex)
   Ethanesulfonate [extraorganism] ⇌ Ethanesulfonate [periplasm]

53. Ethanol transport via diffusion (extracellular to periplasm) (ETOHtex)
   Ethanol [extraorganism] ⇌ Ethanol [periplasm]

54. Fructose 6-phosphate transport via diffusion (extracellular to periplasm) (F6Ptex)
   D-Fructose 6-phosphate [extraorganism] ⇌ D-Fructose 6-phosphate [periplasm]

55. Formaldehyde transport via diffusion (extracellular to periplasm) (FALDtex)
   Formaldehyde [extraorganism] ⇌ Formaldehyde [periplasm]

56. Iron (III) transport via diffusion (extracellular to periplasm) (FE3tex)
   Iron (Fe3+) [extraorganism] ⇌ Iron (Fe3+) [periplasm]

57. Fructoselysine transporter via diffusion (extracellular) (FRULYStex)
   Fructoselysine [extraorganism] ⇌ Fructoselysine [periplasm]

58. D-fructose transport via diffusion (extracellular to periplasm) (FRUtex)
   D-Fructose [extraorganism] ⇌ D-Fructose [periplasm]

59. L-fucose transport via diffusion (extracellular to periplasm) (FUCtex)
   fuc-L [extraorganism] ⇌ fuc-L [periplasm]

60. Fumarate transport via diffusion (extracellular to periplasm) (FUMtex)
   Fumarate [extraorganism] ⇌ Fumarate [periplasm]

61. D-glucose 1-phosphate transport via diffusion (G1Ptex)
   D-Glucose 1-phosphate [extraorganism] ⇌ D-Glucose 1-phosphate [periplasm]

62. Glycerophoglycerol transport via diffusion (extracellular to periplasm) (G3PGtex)
   Glycerophosphoglycerol [extraorganism] ⇌ Glycerophosphoglycerol [periplasm]

63. Glycero-3-phospho-1-inositol transport via diffusion (extracellular to periplasm) (G3PItex)
   Sn-Glycero-3-phospho-1-inositol [extraorganism] ⇌ Sn-Glycero-3-phospho-1-inositol [periplasm]

64. Glycerophosphserine transport via diffusion (extracellular to periplasm) (G3PStex)
   Glycerophosphoserine [extraorganism] ⇌ Glycerophosphoserine [periplasm]

65. Glucose 6-phosphate transport via diffusion (extracellular to periplasm) (G6Ptex)
   D-Glucose 6-phosphate [extraorganism] ⇌ D-Glucose 6-phosphate [periplasm]

66. D-galactose 1-phosphate transport via diffusion (extracellular to periplasm) (GAL1Ptex)
   Alpha-D-Galactose 1-phosphate [extraorganism] ⇌ Alpha-D-Galactose 1-phosphate [periplasm]

67. Beta D-galactose transport via diffusion (extracellular to periplasm) (GALBDtex)
   gal-bD [extraorganism] ⇌ gal-bD [periplasm]

68. Galactitol transport via diffusion (extracellular to periplasm) (GALTtex)
   Galactitol [extraorganism] ⇌ Galactitol [periplasm]

69. D-galacturonate transport via diffusion (extracellular to periplasm) (GALURtex)
   D-Galacturonate [extraorganism] ⇌ D-Galacturonate [periplasm]

70. D-galactose transport via diffusion (extracellular to periplasm) (GALtex)
   D-Galactose [extraorganism] ⇌ D-Galactose [periplasm]

71. D-glucosamine transport via diffusion (extracellular to periplasm) (GAMtex)
   D-Glucosamine [extraorganism] ⇌ D-Glucosamine [periplasm]

72. Gamma-butyrobetaine transport via diffusion (extracellular to periplasm) (GBBTNtex)
   Gamma-butyrobetaine [extraorganism] ⇌ Gamma-butyrobetaine [periplasm]

73. D-glucarate transport via diffusion (extracellular to periplasm) (GLCRtex)
   D-Glucarate [extraorganism] ⇌ D-Glucarate [periplasm]

74. D-glucuronate 1-phosphate transport via diffusion (extracellular to periplasm) (GLCUR1Ptex)
   D-Glucuronate 1-phosphate [extraorganism] ⇌ D-Glucuronate 1-phosphate [periplasm]

75. D-glucuronat transport via diffusion (extracellular to periplasm) (GLCURtex)
   D-Glucuronate [extraorganism] ⇌ D-Glucuronate [periplasm]

76. Glucose transport via diffusion (extracellular to periplasm) (GLCtex)
   glc-D [extraorganism] ⇌ glc-D [periplasm]

77. Glyceraldehyde transport via diffusion (extracellular to periplasm) (GLYALDtex)
   D-Glyceraldehyde [extraorganism] ⇌ D-Glyceraldehyde [periplasm]

78. Glycine betaine transport via diffusion (extracellular to periplasm) (GLYBtex)
   Glycine betaine [extraorganism] ⇌ Glycine betaine [periplasm]

79. Glycerol-3-phosphate transport via diffusion (extracellular to periplasm) (GLYC3Ptex)
   Glycerol 3-phosphate [extraorganism] ⇌ Glycerol 3-phosphate [periplasm]

80. D-glycerate transport via diffusion (extracellular to periplasm) (GLYCAtex)
   (R)-Glycerate [extraorganism] ⇌ (R)-Glycerate [periplasm]

81. Glycolate transport via diffusion (extracellular to periplasm) (GLYCLTtex)
   Glycolate C2H3O3 [extraorganism] ⇌ Glycolate C2H3O3 [periplasm]

82. Glycine transport via diffusion (extracellular to periplasm) (GLYtex)
   Glycine [extraorganism] ⇌ Glycine [periplasm]

83. Guanosine transport via diffusion (extracellular to periplasm) (GSNtex)
   Guanosine [extraorganism] ⇌ Guanosine [periplasm]

84. Glutathione (ox) transport via diffusion (extracellular to periplasm) (GTHOXtex)
   Oxidized glutathione [extraorganism] ⇌ Oxidized glutathione [periplasm]

85. H2O transport via diffusion (extracellular to periplasm) (H2Otex)
   H2O [extraorganism] ⇌ H2O [periplasm]

86. H2s transport via diffusion (extracellular to periplasm) (H2Stex)
   Hydrogen sulfide [extraorganism] ⇌ Hydrogen sulfide [periplasm]

87. Hydrogen transport via diffusion (extracellular to periplasm) (H2tex)
   Hydrogen [extraorganism] ⇌ Hydrogen [periplasm]

88. L-homoserine transport via diffusion (extracellular to periplasm) (HOMtex)
   hom-L [extraorganism] ⇌ hom-L [periplasm]

89. 3-(3-hydroxyphenyl)propionate transport via diffusion (extracellular to periplasm) (HPPPNtex)
   3-(3-hydroxy-phenyl)propionate [extraorganism] ⇌ 3-(3-hydroxy-phenyl)propionate [periplasm]

90. Hexanoate transport via diffusion (extracellular to periplasm) (HXAtex)
   Hexanoate (n-C6:0) [extraorganism] ⇌ Hexanoate (n-C6:0) [periplasm]

91. Hypoxanthine transport via diffusion (extracellular to periplasm) (HYXNtex)
   Hypoxanthine [extraorganism] ⇌ Hypoxanthine [periplasm]

92. L-idonate transport via diffusion (extracellular to periplasm) (IDONtex)
   idon-L [extraorganism] ⇌ idon-L [periplasm]

93. L-isoleucine transport via diffusion (extracellular to periplasm) (ILEtex)
   ile-L [extraorganism] ⇌ ile-L [periplasm]

94. IMP transport via diffusion (extracellular to periplasm) (IMPtex)
   IMP C10H11N4O8P [extraorganism] ⇌ IMP C10H11N4O8P [periplasm]

95. Indole transport via diffusion (extracellular to periplasm) (INDOLEtex)
   Indole [extraorganism] ⇌ Indole [periplasm]

96. Isethionate transport via diffusion (extracellular to periplasm) (ISETACtex)
   Isethionic acid [extraorganism] ⇌ Isethionic acid [periplasm]

97. Potassium transport via diffusion (extracellular to periplasm) (Ktex)
   Potassium [extraorganism] ⇌ Potassium [periplasm]

98. Lactose transport via diffusion (extracellular to periplasm) (LCTStex)
   Lactose C12H22O11 [extraorganism] ⇌ Lactose C12H22O11 [periplasm]

99. L-lactate transport via diffusion (extracellular to periplasm) (L_LACtex)
   lac-L [extraorganism] ⇌ lac-L [periplasm]

100. Malate transport via diffusion (extracellular to periplasm) (MALtex)
   mal-L [extraorganism] ⇌ mal-L [periplasm]

101. 2-O-alpha-mannosyl-D-glycerate transport via diffusion (extracellular to periplasm) (MANGLYCtex)
   2(alpha-D-Mannosyl)-D-glycerate [extraorganism] ⇌ 2(alpha-D-Mannosyl)-D-glycerate [periplasm]

102. D-mannose transport via diffusion (extracellular to periplasm) (MANtex)
   D-Mannose [extraorganism] ⇌ D-Mannose [periplasm]

103. Melibiose transport via diffusion (extracellular to periplasm) (MELIBtex)
   Melibiose C12H22O11 [extraorganism] ⇌ Melibiose C12H22O11 [periplasm]

104. D-methionine transport via diffusion (extracellular to periplasm) (METDtex)
   met-D [extraorganism] ⇌ met-D [periplasm]

105. L-methionine S-oxide diffusion (extracellular) (METSOX1tex)
   metsox-S-L [extraorganism] ⇌ metsox-S-L [periplasm]

106. L-methionine transport via diffusion (extracellular to periplasm) (METtex)
   met-L [extraorganism] ⇌ met-L [periplasm]

107. Magnesium (Mg+2) transport via diffusion (extracellular to periplasm) (MG2tex)
   Magnesium [extraorganism] ⇌ Magnesium [periplasm]

108. Mannitol transport via diffusion (extracellular to periplasm) (MNLtex)
   D-Mannitol [extraorganism] ⇌ D-Mannitol [periplasm]

109. Manganese (Mn+2) transport via diffusion (extracellular to periplasm) (MNtex)
   Manganese [extraorganism] ⇌ Manganese [periplasm]

110. Molybdate transport via diffusion (extracellular to periplasm) (MOBDtex)
   Molybdate [extraorganism] ⇌ Molybdate [periplasm]

111. Nicotinic acid transport via diffusion (extracellular to periplasm) (NACtex)
   Nicotinate [extraorganism] ⇌ Nicotinate [periplasm]

112. Sodium transport via diffusion (extracellular to periplasm) (NAtex)
   Sodium [extraorganism] ⇌ Sodium [periplasm]

113. Ammonia transport via diffusion (extracellular to periplasm) (NH4tex)
   Ammonium [extraorganism] ⇌ Ammonium [periplasm]

114. Nickel transport via diffusion (extracellular to periplasm) (NI2tex)
   Nickel [extraorganism] ⇌ Nickel [periplasm]

115. NMN transport via diffusion (extracellular to periplasm) (NMNtex)
   NMN C11H14N2O8P [extraorganism] ⇌ NMN C11H14N2O8P [periplasm]

116. Nitrite transport via diffusion (extracellular to periplasm) (NO2tex)
   Nitrite [extraorganism] ⇌ Nitrite [periplasm]

117. Nitrate transport via diffusion (extracellular to periplasm) (NO3tex)
   Nitrate [extraorganism] ⇌ Nitrate [periplasm]

118. Superoxide anion transport via diffusion (extracellular to periplasm) (O2Stex)
   Superoxide anion [extraorganism] ⇌ Superoxide anion [periplasm]

119. Oxygen transport via diffusion (extracellular to periplasm) (O2tex)
   O2 [extraorganism] ⇌ O2 [periplasm]

120. Phosphate transport via diffusion (extracellular to periplasm) (PItex)
   Phosphate [extraorganism] ⇌ Phosphate [periplasm]

121. Propionate transport via diffusion (PPAtex)
   Propionate (n-C3:0) [extraorganism] ⇌ Propionate (n-C3:0) [periplasm]

122. 3-phenylpropionate transport via diffusion (extracellular to periplasm) (PPPNtex)
   Phenylpropanoate [extraorganism] ⇌ Phenylpropanoate [periplasm]

123. Phosphonate transport via diffusion (extracellular to periplasm) (PPTtex)
   Phosphonate [extraorganism] ⇌ Phosphonate [periplasm]

124. L-Prolinylglycine transport via diffusion (extracellular to periplasm) (PROGLYtex)
   L-Prolinylglycine [extraorganism] ⇌ L-Prolinylglycine [periplasm]

125. L-proline transport via diffusion (extracellular to periplasm) (PROtex)
   pro-L [extraorganism] ⇌ pro-L [periplasm]

126. Putrescine transport via diffusion (extracellular to periplasm) (PTRCtex)
   Putrescine [extraorganism] ⇌ Putrescine [periplasm]

127. Pyruvate transport via diffusion (extracellular to periplasm) (PYRtex)
   Pyruvate [extraorganism] ⇌ Pyruvate [periplasm]

128. Ribose 5-phosphate transport via diffusion (extracellular to periplasm) (R5Ptex)
   Alpha-D-Ribose 5-phosphate [extraorganism] ⇌ Alpha-D-Ribose 5-phosphate [periplasm]

129. Ribose transport via diffusion (extracellular to periplasm) (RIBtex)
   rib-D [extraorganism] ⇌ rib-D [periplasm]

130. L-rhamnose transport via diffusion (extracellular to periplasm) (RMNtex)
   L-Rhamnose [extraorganism] ⇌ L-Rhamnose [periplasm]

131. D-sorbitol transport via diffusion (extracellular to periplasm) (SBTtex)
   sbt-D [extraorganism] ⇌ sbt-D [periplasm]

132. L-serine transport via diffusion (extracellular to periplasm) (SERtex)
   ser-L [extraorganism] ⇌ ser-L [periplasm]

133. Shikimate transport via diffusion (extracellular to periplasm) (SKMtex)
   Shikimate [extraorganism] ⇌ Shikimate [periplasm]

134. SO2 transport via diffusion (extracellular to periplasm) (SO2tex)
   Sulfur dioxide [extraorganism] ⇌ Sulfur dioxide [periplasm]

135. Sulfite transport via diffusion (extracellular to periplasm) (SO3tex)
   Sulfite [extraorganism] ⇌ Sulfite [periplasm]

136. Spermidine transport via diffusion (extracellular to periplasm) (SPMDtex)
   Spermidine [extraorganism] ⇌ Spermidine [periplasm]

137. Succinate transport via diffusion (extracellular to periplasm) (SUCCtex)
   Succinate [extraorganism] ⇌ Succinate [periplasm]

138. Sucrose transport transport via diffusion (extracellular to periplasm) (SUCRtex)
   Sucrose C12H22O11 [extraorganism] ⇌ Sucrose C12H22O11 [periplasm]

139. Sulfoaceate transport via diffusion (extracellular to periplasm) (SULFACtex)
   Sulfoacetate [extraorganism] ⇌ Sulfoacetate [periplasm]

140. Tartrate transport via diffusion (extracellular to periplasm) (TARTRtex)
   tartr-L [extraorganism] ⇌ tartr-L [periplasm]

141. Taurine transport via diffusion (extracellular to periplasm) (TAURtex)
   Taurine C2H7NO3S [extraorganism] ⇌ Taurine C2H7NO3S [periplasm]

142. Thymidine transport via diffusion (extracellular to periplasm) (THMDtex)
   Thymidine C10H14N2O5 [extraorganism] ⇌ Thymidine C10H14N2O5 [periplasm]

143. Thiamine transport via diffusion (extracellular to periplasm) (THMtex)
   Thiamin [extraorganism] ⇌ Thiamin [periplasm]

144. Phospho-L-threonine transport via diffusion (extracellular to periplasm) (THRPtex)
   L-Threonine O-3-phosphate [extraorganism] ⇌ L-Threonine O-3-phosphate [periplasm]

145. L-threonine transport via diffusion (extracellular to periplasm) (THRtex)
   thr-L [extraorganism] ⇌ thr-L [periplasm]

146. Thymine transport via diffusion (extracellular to periplasm) (THYMtex)
   Thymine C5H6N2O2 [extraorganism] ⇌ Thymine C5H6N2O2 [periplasm]

147. Trimethylamine N-oxide transport via diffusion (extracellular to periplasm) (TMAOtex)
   Trimethylamine N-oxide [extraorganism] ⇌ Trimethylamine N-oxide [periplasm]

148. Trimethylamine transport via diffusion (extracellular to periplasm) (TMAtex)
   Trimethylamine [extraorganism] ⇌ Trimethylamine [periplasm]

149. Trehalose transport via diffusion (extracellular to periplasm) (TREtex)
   Trehalose [extraorganism] ⇌ Trehalose [periplasm]

150. L-tryptophan transport via diffusion (extracellular to periplasm) (TRPtex)
   trp-L [extraorganism] ⇌ trp-L [periplasm]

151. Thiosulfate transport via diffusion (extracellular to periplasm) (TSULtex)
   Thiosulfate [extraorganism] ⇌ Thiosulfate [periplasm]

152. Tungstate transport via diffusion (extracellular to periplasm) (TUNGStex)
   Tungstate [extraorganism] ⇌ Tungstate [periplasm]

153. Phopho-L-tyrosine transport via diffusion (extracellular to periplasm) (TYRPtex)
   Phosphotyrosine [extraorganism] ⇌ Phosphotyrosine [periplasm]

154. L-tyrosine transport via diffusion (extracellular to periplasm) (TYRtex)
   tyr-L [extraorganism] ⇌ tyr-L [periplasm]

155. UDP-N-acetyl-D-glucosamine transport via diffusion (extracellular to periplasm) (UACGAMtex)
   UDP-N-acetyl-D-glucosamine [extraorganism] ⇌ UDP-N-acetyl-D-glucosamine [periplasm]

156. UDPglucose transport via diffusion (extracellular to periplasm) (UDPGtex)
   UDPglucose [extraorganism] ⇌ UDPglucose [periplasm]

157. UMP transport via diffusion (extracellular to periplasm) (UMPtex)
   UMP C9H11N2O9P [extraorganism] ⇌ UMP C9H11N2O9P [periplasm]

158. Uracil transport via diffusion (extracellular to periplasm) (URAtex)
   Uracil [extraorganism] ⇌ Uracil [periplasm]

159. L-valine transport via diffusion (extracellular to periplasm) (VALtex)
   val-L [extraorganism] ⇌ val-L [periplasm]

160. Xanthine transport via diffusion (extracellular to periplasm) (XANtex)
   Xanthine [extraorganism] ⇌ Xanthine [periplasm]

161. XMP transport via diffusion (extracellular to periplasm) (XMPtex)
   Xanthosine 5'-phosphate [extraorganism] ⇌ Xanthosine 5'-phosphate [periplasm]

162. Xanthosine transport via diffusion (extracellular to periplasm) (XTSNtex)
   Xanthosine [extraorganism] ⇌ Xanthosine [periplasm]

163. L-xylulose transport via diffusion (extracellular to periplasm) (XYLUtex)
   xylu-L [extraorganism] ⇌ xylu-L [periplasm]

164. D-xylose transport via diffusion (extracellular to periplasm) (XYLtex)
   xyl-D [extraorganism] ⇌ xyl-D [periplasm]